One subsystem of blankName (saracardoso/Metabolic_Models), a genome-scale metabolic model of Homo sapiens: 63 reactions and 99 genes.

1. MAR06632, EC 1.1.1.300
   NADP+ + retinol → H+ + NADPH + retinal  (endoplasmic reticulum)
   Genes: RDH11 or DHRS9 or RDH8 or RDH10 or RDH12 or DHRS3

2. MAR06647, EC 1.2.1.36
   H2O + NAD+ + retinal → 2 H+ + NADH + retinoate  (endoplasmic reticulum)
   Genes: ALDH1A2 or ALDH1A1 Closed in the default model.

3. MAR06658, EC 1.14.14.1
   H+ + NADPH + O2 + retinoate → 18-hydroxy-all-trans-retinoate + H2O + NADP+  (endoplasmic reticulum)
   Genes: CYP3A43 or CYP2D6 or CYP3A5 or CYP2C18 or CYP2E1 or CYP2J2 or CYP19A1 or CYP1B1 or CYP2C9 or CYP2C8 or CYP1A1 or CYP1A2 or CYP4B1 or CYP2U1 or CYP3A4 or CYP3A7 or CYP2C19 or CYP2S1 or CYP4F11 or CYP4Z1 or CYP4F12 or CYP4X1 or CYP4F8 or CYP2B6 or CYP2F1 or CYP2A13 or CYP2A7 or CYP2A6
   Evidence: PMID 12091498, 10823918

4. MAR06660
   9-cis-retinoate ⇌ retinoate  (endoplasmic reticulum)
   Evidence: PMID 9647871

5. MAR06674, EC 1.2.1.36
   13-cis-retinal + H2O + NAD+ ⇌ 2 H+ + NADH + retinoate  (endoplasmic reticulum)
   Genes: ALDH1A2 or ALDH1A1
   Evidence: PMID 10559215

6. MAR06701, EC 1.14.-.-
   H+ + NADPH + O2 + retinoate → 4-hydroxy-all-trans-retinoate + H2O + NADP+  (endoplasmic reticulum)
   Genes: CYP26A1

7. MAR06703, EC 1.14.-.-
   4-hydroxy-all-trans-retinoate + H+ + NADPH + O2 → 4-oxo-all-trans-retinoate + 2 H2O + NADP+  (endoplasmic reticulum)
   Genes: CYP26B1

8. MAR08713, EC 2.4.1.17
   retinoate + UDP-glucuronate → retinoyl-glucuronide + UDP  (endoplasmic reticulum)
   Genes: UGT1A1 or UGT1A8 or UGT1A10

9. MAR06649, EC 1.14.14.1
   H+ + NADPH + O2 + retinal → 4-OH-retinal + H2O + NADP+  (endoplasmic reticulum)
   Genes: CYP1A2
   Evidence: PMID 9647871

10. MAR06650
   retinal → 9-cis-retinal  (endoplasmic reticulum)
   Genes: RBP2 or RBP1
   Evidence: PMID 9647871 Closed in the default model.

11. MAR06652, EC 1.2.1.36
   9-cis-retinal + H2O + NAD+ ⇌ 9-cis-retinoate + 2 H+ + NADH  (endoplasmic reticulum)
   Genes: ALDH1A2 or ALDH1A1
   Evidence: PMID 11007799, 11279029, 10559215

12. MAR06665, EC 1.14.-.-
   9-cis-retinoate + NADPH + O2 → 4-oxo-9-cis-retinoate + H+ + H2O + NADP+  (endoplasmic reticulum)
   Genes: CYP26B1
   Evidence: PMID 12091498, 10823918

13. MAR06669, EC 2.4.1.17
   4-oxo-9-cis-retinoate + UDP-glucuronate → 4-oxo-9-cis-retinoyl-beta-glucuronide + UDP  (endoplasmic reticulum)
   Genes: UGT2B10 or UGT2A3 or UGT2B28 or UGT3A1 or UGT2B4 or UGT1A6 or UGT3A2 or UGT2B7 or UGT2A1 or UGT2B15 or UGT2B17 or UGT2B11 or UGT1A5 or UGT1A9 or UGT1A1 or UGT1A8 or UGT1A10 or UGT1A3 or UGT1A7 or UGT1A4
   Evidence: PMID 8295481

14. MAR06654, EC 1.14.14.1
   9-cis-retinal + H+ + NADPH + O2 → 4-OH-9-cis-retinal + H2O + NADP+  (endoplasmic reticulum)
   Genes: CYP1A2
   Evidence: PMID 9647871

15. MAR06656, EC 1.14.14.1
   4-OH-9-cis-retinal + H+ + NADPH + O2 → 4-oxo-9-cis-retinal + 2 H2O + NADP+  (endoplasmic reticulum)
   Genes: CYP1A2

16. MAR06633, EC 1.1.1.1, 1.1.1.105
   NAD+ + retinol → H+ + NADH + retinal  (endoplasmic reticulum)
   Genes: HSD17B6 or RDH5 or ADHFE1 or SDR16C5 or ADH6 or ADH1A or ADH7 or ADH1B or ADH5 or ADH4 or ADH1C Closed in the default model.

17. MAR06636, EC 3.1.1.1, 3.1.1.3
   H2O + retinyl-ester → H+ + retinol + fatty acid pool  (cytosol)
   Genes: PNPLA4 or LIPE or PNPLA3 or LIPG or AADAC or DAGLA or RBP4 or CES5A or DAGLB or LIPC or CEL or CES3 or CES2 or PNLIP or PNPLA2 or LIPF or PNLIPRP1 or CES1 or PNLIPRP3 or PNLIPRP2 Closed in the default model.

18. MAR06630, EC 1.1.1.300
   NADP+ + retinol → H+ + NADPH + retinal  (cytosol)
   Genes: RDH11 or DHRS9 or RDH8 or RDH10 or RDH12 or DHRS3 Closed in the default model.

19. MAR06646, EC 1.2.1.36
   H2O + NAD+ + retinal → 2 H+ + NADH + retinoate  (cytosol)
   Genes: ALDH1A2 or ALDH1A1 Closed in the default model.

20. MAR06657, EC 1.14.14.1
   H+ + NADPH + O2 + retinoate → 18-hydroxy-all-trans-retinoate + H2O + NADP+  (cytosol)
   Genes: CYP3A43 or CYP2D6 or CYP3A5 or CYP2C18 or CYP2E1 or CYP2J2 or CYP19A1 or CYP1B1 or CYP2C9 or CYP2C8 or CYP1A1 or CYP1A2 or CYP4B1 or CYP2U1 or CYP3A4 or CYP3A7 or CYP2C19 or CYP2S1 or CYP4F11 or CYP4Z1 or CYP4F12 or CYP4X1 or CYP4F8 or CYP2B6 or CYP2F1 or CYP2A13 or CYP2A7 or CYP2A6
   Evidence: PMID 12091498, 10823918

21. MAR06700, EC 1.14.-.-
   H+ + NADPH + O2 + retinoate → 4-hydroxy-all-trans-retinoate + H2O + NADP+  (cytosol)
   Genes: CYP26A1

22. MAR06702, EC 1.14.-.-
   4-hydroxy-all-trans-retinoate + H+ + NADPH + O2 → 4-oxo-all-trans-retinoate + 2 H2O + NADP+  (cytosol)
   Genes: CYP26B1

23. MAR08698
   2 H+ + NADPH + retinoate ⇌ H2O + NADP+ + retinal  (cytosol)

24. MAR06648, EC 1.14.14.1
   H+ + NADPH + O2 + retinal → 4-OH-retinal + H2O + NADP+  (cytosol)
   Genes: CYP1A2
   Evidence: PMID 9647871

25. MAR06651
   retinal → 11-cis-retinal  (cytosol)
   Genes: RBP2 or RBP1 Closed in the default model.

26. MAR06638, EC 1.1.1.105
   11-cis-retinal + H+ + NADH → 11-cis-retinol + NAD+  (cytosol)
   Genes: HSD17B6 or RDH5 or RDH16 or RLBP1 or DHRS4 or SDR16C5 or DHRS4L2 or RBP3 Closed in the default model.

27. MAR08711
   11-cis-retinol ⇌ retinol  (cytosol)

28. MAR06631, EC 1.1.1.1, 1.1.1.105
   NAD+ + retinol → H+ + NADH + retinal  (cytosol)
   Genes: HSD17B6 or RDH5 or ADHFE1 or SDR16C5 or ADH6 or ADH1A or ADH7 or ADH1B or ADH5 or ADH4 or ADH1C Closed in the default model.

29. MAR06690
   APE + H+ + H2O ⇌ PE-LD pool + retinal  (cytosol)

30. MAR06691
   A2PE-H2 + H2O ⇌ APE + H+ + retinal  (cytosol)

31. MAR08702
   9-cis-retinal ⇌ retinal  (cytosol)

32. MAR06634, EC 1.14.-.-
   NADPH + O2 + retinol → 4-oxoretinol + H+ + H2O + NADP+  (cytosol)
   Genes: CYP26A1

33. MAR06641, EC 1.14.-.-
   H+ + NADPH + O2 + retinol → 4-hydroxyvitamin A1 + H2O + NADP+  (cytosol)
   Genes: CYP26B1
   Evidence: PMID 9581846

34. MAR06643
   retinol → 9-cis-retinol  (cytosol)
   Genes: RBP2 or RBP1

35. MAR06645
   retinol → 13-cis-retinol  (cytosol)
   Genes: RBP2 or RBP1 Closed in the default model.

36. MAR08709, EC 1.1.1.105
   11-cis-retinal + H+ + NADPH → 11-cis-retinol + NADP+  (cytosol)
   Genes: HSD17B6 or RDH5 or RDH16 or RLBP1 or DHRS4 or SDR16C5 or DHRS4L2 or RBP3 Closed in the default model.

37. MAR08700
   H+ + NADPH + O2 + retinoate → 4-hydroxyretinoic acid + H2O + NADP+  (cytosol)
   Genes: CYP2J2 or CYP2C9 or CYP2C8 Closed in the default model.

38. MAR06637, EC 3.1.1.64
   H2O + retinyl-ester → 11-cis-retinol + H+ + fatty acid pool  (cytosol)
   Genes: RPE65 Closed in the default model.

39. MAR06642, EC 1.14.-.-
   H+ + NADPH + O2 + retinol → 4-hydroxyvitamin A1 + H2O + NADP+  (endoplasmic reticulum)
   Genes: CYP26B1
   Evidence: PMID 9581846

40. MAR06644, EC 1.1.1.105
   9-cis-retinal + H+ + NADH → 9-cis-retinol + NAD+  (cytosol)
   Genes: HSD17B6 or RDH5 or RDH16 or RLBP1 or DHRS4 or SDR16C5 or DHRS4L2 or RBP3 Closed in the default model.

41. MAR06653, EC 1.14.14.1
   9-cis-retinal + H+ + NADPH + O2 → 4-OH-9-cis-retinal + H2O + NADP+  (cytosol)
   Genes: CYP1A2
   Evidence: PMID 9647871

42. MAR06655, EC 1.14.14.1
   4-OH-9-cis-retinal + H+ + NADPH + O2 → 4-oxo-9-cis-retinal + 2 H2O + NADP+  (cytosol)
   Genes: CYP1A2

43. MAR06659
   9-cis-retinoate → retinoate  (cytosol)
   Evidence: PMID 9647871 Closed in the default model.

44. MAR06664, EC 1.14.-.-
   9-cis-retinoate + NADPH + O2 → 4-oxo-9-cis-retinoate + H+ + H2O + NADP+  (cytosol)
   Genes: CYP26B1
   Evidence: PMID 12091498, 10823918

45. MAR06668, EC 2.4.1.17
   4-oxo-9-cis-retinoate + UDP-glucuronate ⇌ 4-oxo-9-cis-retinoyl-beta-glucuronide + UDP  (cytosol)
   Genes: UGT2B10 or UGT2A3 or UGT2B28 or UGT3A1 or UGT2B4 or UGT1A6 or UGT3A2 or UGT2B7 or UGT2A1 or UGT2B15 or UGT2B17 or UGT2B11 or UGT1A5 or UGT1A9 or UGT1A1 or UGT1A8 or UGT1A10 or UGT1A3 or UGT1A7 or UGT1A4
   Evidence: PMID 8295481

46. MAR06672
   13-cis-retinal → retinal  (cytosol)
   Evidence: PMID 9647871 Closed in the default model.

47. MAR06673
   13-cis-retinal → retinal  (endoplasmic reticulum)
   Evidence: PMID 9647871 Closed in the default model.

48. MAR06675, EC 1.2.1.36
   13-cis-retinal + H2O + NAD+ → 13-cis-retinoate + 2 H+ + NADH  (cytosol)
   Genes: ALDH1A2 or ALDH1A1
   Evidence: PMID 10559215, 11007799 Closed in the default model.

49. MAR06661
   13-cis-retinoate → retinoate  (cytosol)
   Genes: GSTM1
   Evidence: PMID 9647871 Closed in the default model.

50. MAR06679, EC 2.4.1.17
   13-cis-retinoate + UDP-glucuronate → 13-cis-retinoyl-glucuronide + UDP  (cytosol)
   Genes: UGT2B10 or UGT2A3 or UGT2B28 or UGT3A1 or UGT2B4 or UGT1A6 or UGT3A2 or UGT2B7 or UGT2A1 or UGT2B15 or UGT2B17 or UGT2B11 or UGT1A5 or UGT1A9 or UGT1A1 or UGT1A8 or UGT1A10 or UGT1A3 or UGT1A7 or UGT1A4
   Evidence: PMID 10702251

51. MAR06687, EC 1.14.-.-
   13-cis-retinoate + H+ + NADPH + O2 → 5,8-epoxy-13-cis-retinoate + H2O + NADP+  (cytosol)
   Genes: CYP26B1
   Evidence: PMID 11221542

52. MAR08699
   13-cis-retinal + H2O + NADP+ ⇌ 13-cis-retinoate + 2 H+ + NADPH  (cytosol)

53. MAR06676, EC 1.2.1.36
   13-cis-retinal + H2O + NAD+ → 13-cis-retinoate + 2 H+ + NADH  (endoplasmic reticulum)
   Genes: ALDH1A2 or ALDH1A1
   Evidence: PMID 10559215, 11007799 Closed in the default model.

54. MAR06662
   13-cis-retinoate → retinoate  (endoplasmic reticulum)
   Evidence: PMID 9647871 Closed in the default model.

55. MAR06680, EC 2.4.1.17
   13-cis-retinoate + UDP-glucuronate → 13-cis-retinoyl-beta-D-glucuronide + UDP  (endoplasmic reticulum)
   Genes: UGT2B10 or UGT2A3 or UGT2B28 or UGT3A1 or UGT2B4 or UGT1A6 or UGT3A2 or UGT2B7 or UGT2A1 or UGT2B15 or UGT2B17 or UGT2B11 or UGT1A5 or UGT1A9 or UGT1A1 or UGT1A8 or UGT1A10 or UGT1A3 or UGT1A7 or UGT1A4
   Evidence: PMID 10702251

56. MAR06682, EC 1.14.-.-
   13-cis-retinoate + H+ + NADPH + O2 → 4-oxo-13-cis-retinoate + H2O + NADP+  (endoplasmic reticulum)
   Genes: CYP26B1
   Evidence: PMID 12091498, 10823918

57. MAR08717, EC 2.4.1.17
   13-cis-retinoate + UDP-glucuronate → 13-cis-retinoyl-glucuronide + UDP  (endoplasmic reticulum)
   Genes: UGT1A1 or UGT1A8 or UGT1A10 Closed in the default model.

58. MAR06677, EC 1.14.-.-
   13-cis-retinal + H+ + NADPH + O2 → 4-OH-13-cis-retinal + H2O + NADP+  (cytosol)
   Genes: CYP26A1
   Evidence: PMID 9647871

59. MAR06678, EC 1.14.-.-
   13-cis-retinal + H+ + NADPH + O2 → 4-OH-13-cis-retinal + H2O + NADP+  (endoplasmic reticulum)
   Genes: CYP26A1
   Evidence: PMID 9647871

60. MAR06692
   A2PE-H2 + FAD ⇌ A2PE + FADH2  (cytosol)

61. MAR06693
   A2PE + H2O ⇌ H+ + N-retinylidene-N-retinylethanolamine + phosphatidate-LD-PE pool  (cytosol)

62. MAR08697, EC 3.1.6.14
   beta-carotene + O2 → 2 retinal  (cytosol)
   Genes: BCO1

63. MAR08710, EC 1.1.1.315
   13-cis-retinal + H+ + NADH → 13-cis-retinol + NAD+  (cytosol)
   Genes: RDH5 Closed in the default model.

Subsystem: Retinol metabolism